One subsystem of AGORA2 Streptococcus agalactiae CCUG 44140, a genome-scale metabolic model of Streptococcus agalactiae CCUG 44140, version 2.01: 19 reactions and 24 genes.

reaction | equation | compartment | EC | gene rule | PMID
D-Arabinonate hydro-lyase | D-Arabinonate ⇌ 2-Dehydro-3-deoxy-D-xylonate + H2O | cytosol | - | WP_001270881.1 | -
L-arabinitol:NADP oxidoreductase | L-arabinitol + NADP+ ⇌ L-arabinose + H+ + NADPH | cytosol | 1.1.1.21 | SAG0073_RS117345 | -
L-arabinose isomerase | L-arabinose ⇌ L-Ribulose | cytosol | 5.3.1.4 | SAG0073_RS116585 or SAG0073_RS116415 or WP_001294263.1 | -
2-deoxy-D-gluconate 3-dehydrogenase | 2-Deoxy-D-gluconate + NAD+ ⇌ 3-Dehydro-2-deoxy-D-gluconate + H+ + NADH | cytosol | - | SAG0073_RS112060 | -
D-Gluconate:NAD+ 5-oxidoreductase | D-gluconate + NAD+ ⇌ 5-Dehydro-D-gluconate + H+ + NADH | cytosol | - | dhuD [WP_000139173.1] | -
D-Galactono-1,4-lactone hydroxyacylhydrolase | gamma-D-Galactonolactone + H2O ⇌ D-Galactonate + H+ | cytosol | - | WP_000240202.1 | -
ATP:D-galacturonate 1-phosphotransferase | ATP + D-Galacturonate ⇌ ADP + D-Galacturonate 1-phosphate | cytosol | - | udk [WP_001227823.1] | -
glucuronate isomerase (D-glucuronate) | D-glucuronate ⇌ D-Fructuronate | cytosol | 5.3.1.12 | WP_000143790.1 or SAG0073_RS112995 | -
Mannonate oxidoreductase | D-Mannonate + NAD+ ⇌ D-Fructuronate + H+ + NADH | cytosol | 1.1.1.57 | SAG0073_RS113005 | -
glucuronate isomerase (D-galacturonate) | D-Galacturonate ⇌ D-Tagaturonate | cytosol | 5.3.1.12 | WP_000143790.1 or SAG0073_RS112995 | -
D-mannonate hydrolyase | D-Mannonate → 2-Dehydro-3-deoxy-D-gluconate + H2O | cytosol | 4.2.1.8 | SAG0073_RS113000 or WP_000426044.1 | -
2-dehydro-3-deoxygluconokinase | 2-Dehydro-3-deoxy-D-gluconate + ATP → 2-Dehydro-3-deoxy-D-gluconate 6-phosphate + ADP + H+ | cytosol | 2.7.1.178, 2.7.1.45 | (SAG0073_RS112975 or SAG0073_RS112050) or SAG0073_RS113665 | -
2-deoxy-D-gluconate 3-dehydrogenase | 2-Dehydro-3-deoxy-D-gluconate + NAD+ ⇌ 2,5-Diketo-3-deoxy-D-gluconate + H+ + NADH | cytosol | - | SAG0073_RS112060 | -
L-ribulose-5-phosphate 3-epimerase | L-Ribulose 5-phosphate ⇌ L-Xylulose 5-phosphate | cytosol | 5.1.3.22, 5.-.-.- | 1105265.3.954_38.peg | -
L-ribulose-phosphate 4-epimerase | L-Ribulose 5-phosphate ⇌ D-xylulose 5-phosphate(2-) | cytosol | 5.1.3.4 | WP_001129973.1 or SAG0073_RS115775 | -
Rhamnulose-1-phosphate aldolase (xylulose-1-phosphate) | L-Xylulose 1-phosphate → Dihydroxyacetone phosphate + glycolaldehyde | cytosol | 4.1.2.19 | SAG0073_RS115830 | -
UDP galactose:undecaprenyl-phosphate galactose phosphotransferase | Undecaprenyl phosphate + UDP-D-galactose(2-) ⇌ alpha-D-Galactosyl-diphosphoundecaprenol + UMP | cytosol | - | SAG0073_RS115205 | -
UDP-glucose 4,6-hydro-lyase (UDP-4-dehydro-6-deoxy-D-glucose-forming) | UDPglucose ⇌ H2O + UDP-4-dehydro-6-deoxy-D-glucose | cytosol | - | WP_000426044.1 or SAG0073_RS113000 | -
xylose isomerase | aldehydo-D-xylose ⇌ D-xylulose | cytosol | 5.3.1.5 | QOR44_RS02235 [WP_000148892.1] or SAG0073_RS119460 | -

Subsystem: Pentose and glucuronate interconversions